One subsystem of output_orthofinder_from_UTI89 (PaulineGHG/aucomana), a genome-scale metabolic model of an organism or community that the file does not name: 8 reactions and 19 genes.

reaction | equation | compartment | EC | gene rule | PMID
fumarate hydratase class I, anaerobic | (S)-malate <=> H2O + fumarate | cytosol | - | (ECIAI1_1662) or (ECIAI1_4352) or (ECIAI1_1663) | -
aromatic amino acid transport protein AroP | an electron-transfer quinone + succinate <=> an electron-transfer quinol + fumarate | cytosol | - | (ECIAI1_4390) or (ECIAI1_0109) or (ECIAI1_4388) or (ECIAI1_0696) or (ECIAI1_0697) or (ECIAI1_0698) or (ECIAI1_4389) or (ECIAI1_0695) | -
malate dehydrogenase | an electron-transfer quinone + (S)-malate <=> an electron-transfer quinol + oxaloacetate | cytosol | - | ECIAI1_2294 | -
putative citrate synthase | acetyl-CoA + H2O + oxaloacetate => citrate + coenzyme A + H+ | cytosol | - | (ECIAI1_0334) or (ECIAI1_0694) | -
aconitate hydratase 2 | citrate <=> cis-aconitate + H2O | cytosol | - | (ECIAI1_0116) or (ECIAI1_1299) or (ECIAI1_0741) | -
cis-aconitate hydratase | cis-aconitate + H2O <=> D-threo-isocitrate | cytosol | - | (ECIAI1_0116) or (ECIAI1_1299) or (ECIAI1_0741) | -
NADP Isocitrate dehydrogenase | D-threo-isocitrate + NADP+ <=> 2-oxoglutarate + CO2 + NADPH | cytosol | - | ECIAI1_1174 | -
phosphoenolpyruvate carboxylase subunit | phosphoenolpyruvate + hydrogencarbonate => phosphate + oxaloacetate | cytosol | - | ECIAI1_4164 | -

Genes: ECIAI1_0116, ECIAI1_1299, ECIAI1_0741, ECIAI1_0334, ECIAI1_0694, ECIAI1_1662, ECIAI1_4352, ECIAI1_1663, ECIAI1_1174, ECIAI1_2294, ECIAI1_4164, ECIAI1_4390, ECIAI1_0109, ECIAI1_4388, ECIAI1_0696, ECIAI1_0697, ECIAI1_0698, ECIAI1_4389, ECIAI1_0695

Subsystem: partial TCA cycle (obligate autotrophs)